One subsystem of TRUNC_100 (petemeng/metagenomics-best-practices), a genome-scale metabolic model of an organism or community that the file does not name: 89 reactions and 14 genes.

reaction | equation | compartment | EC | gene rule | PMID
L-Leucine:2-oxoglutarate aminotransferase | 2-Oxoglutarate + L-Leucine <=> L-Glutamate + 4MOP | cytosol | 2.6.1.42 | TRUNC_100__k141_29874_33 | -
L-Valine:2-oxoglutarate aminotransferase | 2-Oxoglutarate + L-Valine <=> L-Glutamate + 3-Methyl-2-oxobutanoate | cytosol | 2.6.1.42 | TRUNC_100__k141_29874_33 | -
L-Isoleucine:2-oxoglutarate aminotransferase | 2-Oxoglutarate + L-Isoleucine <=> L-Glutamate + 3MOP | cytosol | 2.6.1.42 | TRUNC_100__k141_29874_33 | -
(S)-3-methyl-2-oxopentanoate:NAD+ 2-oxidoreductase (CoA-methylbutanoylating) | NAD + CoA + 3MOP => CO2 + NADH + 2-Methylbutyryl-CoA | cytosol | 1.2.1.25 | TRUNC_100__k141_3299_30 | -
3-methyl-2-oxobutanoate:NAD+ oxidoreductase (CoA-mehtylpropanoylating) | NAD + CoA + 3-Methyl-2-oxobutanoate => CO2 + NADH + Isobutyryl-CoA | cytosol | 1.2.1.25 | TRUNC_100__k141_3299_30 | -
4-methyl-2-oxopentanoate:NAD+ oxidoreductase (CoA-mehtylpropanoylating) | NAD + CoA + 4MOP => CO2 + NADH + Isovaleryl-CoA | cytosol | 1.2.1.25 | TRUNC_100__k141_3299_30 | -
Dodecanoyl-[acyl-carrier protein]:malonyl-CoA C-acyltransferase(decarboxylating, oxoacyl- and enoyl-reducing) | H+ + NADH + (2E)-Dodecenoyl-[acp] => NAD + Dodecanoyl-ACP | cytosol | 2.3.1.85, 2.3.1.86 | TRUNC_100__k141_30242_2 or TRUNC_100__k141_31794_20 or TRUNC_100__k141_42102_23 or TRUNC_100__k141_45374_28 or TRUNC_100__k141_56029_38 | -
dodecanoyl-[acyl-carrier-protein]:malonyl-[acyl-carrier-protein] C-acyltransferase (decarboxylating) | H+ + Dodecanoyl-ACP + Malonyl-acyl-carrierprotein- => CO2 + 3-oxotetradecanoyl-acp + ACP | cytosol | 2.3.1.179, 2.3.1.41 | TRUNC_100__k141_30242_2 or TRUNC_100__k141_31794_20 or TRUNC_100__k141_45374_15 or TRUNC_100__k141_45374_20 or TRUNC_100__k141_45374_28 or TRUNC_100__k141_50134_136 or TRUNC_100__k141_56029_38 | -
(3R)-3-Hydroxytetradecanoyl-[acyl-carrier-protein]:NADP+ oxidoreductase | NADP + HMA <=> H+ + NADPH + 3-oxotetradecanoyl-acp | cytosol | 2.3.1.85, 2.3.1.86 | TRUNC_100__k141_30242_2 or TRUNC_100__k141_31794_20 or TRUNC_100__k141_45374_17 or TRUNC_100__k141_45374_28 or TRUNC_100__k141_56029_38 | -
Dodecanoyl-[acyl-carrier-protein] hydrolase | H2O + Dodecanoyl-ACP => H+ + ACP + ddca | cytosol | 3.1.2.21 | TRUNC_100__k141_29181_58 or TRUNC_100__k141_42448_40 | -
(3R)-3-Hydroxybutanoyl-[acyl-carrier-protein] hydro-lyase | (R)-3-Hydroxybutanoyl-[acyl-carrier protein] => H2O + But-2-enoyl-[acyl-carrier protein] | cytosol | 4.2.1.59 | TRUNC_100__k141_38121_33 | -
Butyryl-[acyl-carrier protein]:malonyl-CoA C-acyltransferase(decarboxylating, oxoacyl- and enoyl-reducing) | H+ + NADH + But-2-enoyl-[acyl-carrier protein] => NAD + Butyryl-ACP | cytosol | 2.3.1.85, 2.3.1.86 | TRUNC_100__k141_30242_2 or TRUNC_100__k141_31794_20 or TRUNC_100__k141_42102_23 or TRUNC_100__k141_45374_28 or TRUNC_100__k141_56029_38 | -
butyryl-[acyl-carrier protein]:malonyl-[acyl-carrier-protein] C-acyltransferase (decarboxylating) | H+ + Butyryl-ACP + Malonyl-acyl-carrierprotein- => CO2 + 3-Oxohexanoyl-[acp] + ACP | cytosol | 2.3.1.179, 2.3.1.41 | TRUNC_100__k141_30242_2 or TRUNC_100__k141_31794_20 or TRUNC_100__k141_45374_15 or TRUNC_100__k141_45374_20 or TRUNC_100__k141_45374_28 or TRUNC_100__k141_50134_136 or TRUNC_100__k141_56029_38 | -
(3R)-3-Hydroxyhexanoyl-[acyl-carrier-protein]:NADP+ oxidoreductase | NADP + D-3-Hydroxyhexanoyl-[acp] <=> H+ + NADPH + 3-Oxohexanoyl-[acp] | cytosol | 2.3.1.85, 2.3.1.86 | TRUNC_100__k141_30242_2 or TRUNC_100__k141_31794_20 or TRUNC_100__k141_45374_17 or TRUNC_100__k141_45374_28 or TRUNC_100__k141_56029_38 | -
Butyryl-[acyl-carrier protein]:malonyl-CoA C-acyltransferase(decarboxylating, oxoacyl- and enoyl-reducing and thioester-hydrolysing) | H+ + NADPH + But-2-enoyl-[acyl-carrier protein] => NADP + Butyryl-ACP | cytosol | 1.3.1.10, 1.3.1.104, 1.3.1.39 | TRUNC_100__k141_42102_23 | -
3-hydroxyacyl-[acyl-carrier-protein] dehydratase (n-C4:0) | (R)-3-Hydroxyacyl-[acyl-carrier protein] <=> H2O + But-2-enoyl-[acyl-carrier protein] | cytosol | 4.2.1.59 | TRUNC_100__k141_38121_33 | -
(3R)-3-Hydroxybutanoyl-[acyl-carrier-protein] hydro-lyase | D-3-Hydroxyhexanoyl-[acp] <=> H2O + (2E)-Hexenoyl-[acp] | cytosol | 2.3.1.85, 2.3.1.86 | TRUNC_100__k141_30242_2 or TRUNC_100__k141_31794_20 or TRUNC_100__k141_38121_33 or TRUNC_100__k141_45374_28 or TRUNC_100__k141_56029_38 | -
Hexanoyl-[acyl-carrier protein]:malonyl-CoA C-acyltransferase(decarboxylating, oxoacyl- and enoyl-reducing) | H+ + NADH + (2E)-Hexenoyl-[acp] => NAD + Hexanoyl-ACP | cytosol | 2.3.1.85, 2.3.1.86 | TRUNC_100__k141_30242_2 or TRUNC_100__k141_31794_20 or TRUNC_100__k141_42102_23 or TRUNC_100__k141_45374_28 or TRUNC_100__k141_56029_38 | -
hexanoyl-[acyl-carrier protein]:malonyl-[acyl-carrier-protein] C-acyltransferase (decarboxylating) | H+ + Hexanoyl-ACP + Malonyl-acyl-carrierprotein- => CO2 + 3-oxooctanoyl-acp + ACP | cytosol | 2.3.1.179, 2.3.1.41 | TRUNC_100__k141_30242_2 or TRUNC_100__k141_31794_20 or TRUNC_100__k141_45374_15 or TRUNC_100__k141_45374_20 or TRUNC_100__k141_45374_28 or TRUNC_100__k141_50134_136 or TRUNC_100__k141_56029_38 | -
(3R)-3-Hydroxyoctanoyl-[acyl-carrier-protein]:NADP+ oxidoreductase | NADP + (R)-3-Hydroxyoctanoyl-[acyl-carrier protein] <=> H+ + NADPH + 3-oxooctanoyl-acp | cytosol | 2.3.1.85, 2.3.1.86 | TRUNC_100__k141_30242_2 or TRUNC_100__k141_31794_20 or TRUNC_100__k141_45374_17 or TRUNC_100__k141_45374_28 or TRUNC_100__k141_56029_38 | -
Hexanoyl-[acyl-carrier protein]:oxoacyl- and enoyl-reducing and thioester-hydrolysing) | H+ + NADPH + (2E)-Hexenoyl-[acp] => NADP + Hexanoyl-ACP | cytosol | 2.3.1.85, 2.3.1.86 | TRUNC_100__k141_30242_2 or TRUNC_100__k141_31794_20 or TRUNC_100__k141_42102_23 or TRUNC_100__k141_45374_28 or TRUNC_100__k141_56029_38 | -
(3R)-3-Hydroxypalmitoyl-[acyl-carrier-protein] hydro-lyase | R-3-hydroxypalmitoyl-acyl-carrierprotein- <=> H2O + (2E)-Hexadecenoyl-[acp] | cytosol | 2.3.1.85, 2.3.1.86 | TRUNC_100__k141_30242_2 or TRUNC_100__k141_31794_20 or TRUNC_100__k141_38121_33 or TRUNC_100__k141_45374_28 or TRUNC_100__k141_56029_38 | -
Hexadecanoyl-[acyl-carrier protein]:malonyl-CoA C-acyltransferase(decarboxylating, oxoacyl- and enoyl-reducing) | H+ + NADH + (2E)-Hexadecenoyl-[acp] => NAD + hexadecanoyl-acp | cytosol | 2.3.1.85, 2.3.1.86 | TRUNC_100__k141_30242_2 or TRUNC_100__k141_31794_20 or TRUNC_100__k141_42102_23 or TRUNC_100__k141_45374_28 or TRUNC_100__k141_56029_38 | -
Hexadecanoyl-[acyl-carrier protein:malonyl-CoA C-acyltransferase(decarboxylating, oxoacyl- and enoyl-reducing and thioester-hydrolysing) | H+ + NADPH + (2E)-Hexadecenoyl-[acp] => NADP + hexadecanoyl-acp | cytosol | 2.3.1.85, 2.3.1.86 | TRUNC_100__k141_30242_2 or TRUNC_100__k141_31794_20 or TRUNC_100__k141_42102_23 or TRUNC_100__k141_45374_28 or TRUNC_100__k141_56029_38 | -
trans hexadecenoyl-[acp] reductase | H+ + NADH + (2E)-Hexadecenoyl-[acp] => NAD + Palmitoyl-ACP | cytosol | 1.3.1.9 | TRUNC_100__k141_42102_23 | -
trans hexadecenoyl-[acp] reductase (NADPH, B-specific) | H+ + NADPH + (2E)-Hexadecenoyl-[acp] <=> NADP + Palmitoyl-ACP | cytosol | 1.3.1.10, 1.3.1.104, 1.3.1.39 | TRUNC_100__k141_42102_23 | -
(3R)-3-Hydroxybutanoyl-[acyl-carrier-protein] hydro-lyase | (R)-3-Hydroxyoctanoyl-[acyl-carrier protein] => H2O + (2E)-Octenoyl-[acp] | cytosol | 2.3.1.85, 2.3.1.86 | TRUNC_100__k141_30242_2 or TRUNC_100__k141_31794_20 or TRUNC_100__k141_38121_33 or TRUNC_100__k141_45374_28 or TRUNC_100__k141_56029_38 | -
Octanoyl-[acyl-carrier protein]:malonyl-CoA C-acyltransferase(decarboxylating, oxoacyl- and enoyl-reducing) | H+ + NADH + (2E)-Octenoyl-[acp] => NAD + Octanoyl-ACP | cytosol | 2.3.1.85, 2.3.1.86 | TRUNC_100__k141_30242_2 or TRUNC_100__k141_31794_20 or TRUNC_100__k141_42102_23 or TRUNC_100__k141_45374_28 or TRUNC_100__k141_56029_38 | -
Octanoyl-[acyl-carrier protein]:malonyl-[acyl-carrier-protein] C-acyltransferase (decarboxylating) | H+ + Octanoyl-ACP + Malonyl-acyl-carrierprotein- => CO2 + 3-oxodecanoyl-acp + ACP | cytosol | 2.3.1.179, 2.3.1.41 | TRUNC_100__k141_30242_2 or TRUNC_100__k141_31794_20 or TRUNC_100__k141_45374_15 or TRUNC_100__k141_45374_20 or TRUNC_100__k141_45374_28 or TRUNC_100__k141_50134_136 or TRUNC_100__k141_56029_38 | -
(3R)-3-Hydroxydecanoyl-[acyl-carrier-protein]:NADP+ oxidoreductase | H+ + NADPH + 3-oxodecanoyl-acp => NADP + (R)-3-Hydroxydecanoyl-[acyl-carrier protein] | cytosol | 2.3.1.85, 2.3.1.86 | TRUNC_100__k141_30242_2 or TRUNC_100__k141_31794_20 or TRUNC_100__k141_45374_17 or TRUNC_100__k141_45374_28 or TRUNC_100__k141_56029_38 | -
(3R)-3-Hydroxybutanoyl-[acyl-carrier-protein] hydro-lyase | (R)-3-Hydroxydecanoyl-[acyl-carrier protein] <=> H2O + (2E)-Decenoyl-[acp] | cytosol | 2.3.1.85, 2.3.1.86 | TRUNC_100__k141_30242_2 or TRUNC_100__k141_31794_20 or TRUNC_100__k141_38121_33 or TRUNC_100__k141_45374_28 or TRUNC_100__k141_56029_38 | -
Decanoyl-[acyl-carrier protein]:malonyl-CoA C-acyltransferase(decarboxylating, oxoacyl- and enoyl-reducing) | H+ + NADH + (2E)-Decenoyl-[acp] => NAD + Decanoyl-ACP | cytosol | 2.3.1.85, 2.3.1.86 | TRUNC_100__k141_30242_2 or TRUNC_100__k141_31794_20 or TRUNC_100__k141_42102_23 or TRUNC_100__k141_45374_28 or TRUNC_100__k141_56029_38 | -
Decanoyl-[acyl-carrier protein]:malonyl-[acyl-carrier-protein] C-acyltransferase (decarboxylating) | H+ + Decanoyl-ACP + Malonyl-acyl-carrierprotein- => CO2 + 3-oxododecanoyl-acp + ACP | cytosol | 2.3.1.179, 2.3.1.41 | TRUNC_100__k141_30242_2 or TRUNC_100__k141_31794_20 or TRUNC_100__k141_45374_15 or TRUNC_100__k141_45374_20 or TRUNC_100__k141_45374_28 or TRUNC_100__k141_50134_136 or TRUNC_100__k141_56029_38 | -
(3R)-3-Hydroxydodecanoyl-[acyl-carrier-protein]:NADP+ oxidoreductase | NADP + D-3-Hydroxydodecanoyl-[acp] <=> H+ + NADPH + 3-oxododecanoyl-acp | cytosol | 2.3.1.85, 2.3.1.86 | TRUNC_100__k141_30242_2 or TRUNC_100__k141_31794_20 or TRUNC_100__k141_45374_17 or TRUNC_100__k141_45374_28 or TRUNC_100__k141_56029_38 | -
fatty-acyl-ACP hydrolase | H2O + Decanoyl-ACP => H+ + ACP + Decanoate | cytosol | 3.1.2.14 | - | -
Decanoyl-[acyl-carrier protein]:malonyl-CoA C-acyltransferase(decarboxylating, oxoacyl- and enoyl-reducing and thioester-hydrolysing) | H+ + NADPH + (2E)-Decenoyl-[acp] => NADP + Decanoyl-ACP | cytosol | 2.3.1.85, 2.3.1.86 | TRUNC_100__k141_30242_2 or TRUNC_100__k141_31794_20 or TRUNC_100__k141_42102_23 or TRUNC_100__k141_45374_28 or TRUNC_100__k141_56029_38 | -
fatty-acyl-ACP hydrolase | H2O + Octanoyl-ACP => H+ + ACP + octanoate | cytosol | 3.1.2.14 | - | -
Octanoyl-[acyl-carrier protein]:malonyl-CoA C-acyltransferase(decarboxylating, oxoacyl- and enoyl-reducing and thioester-hydrolysing) | H+ + NADPH + (2E)-Octenoyl-[acp] => NADP + Octanoyl-ACP | cytosol | 2.3.1.85, 2.3.1.86 | TRUNC_100__k141_30242_2 or TRUNC_100__k141_31794_20 or TRUNC_100__k141_42102_23 or TRUNC_100__k141_45374_28 or TRUNC_100__k141_56029_38 | -
(3R)-3-Hydroxypalmitoyl-[acyl-carrier-protein] hydro-lyase | HMA <=> H2O + (2E)-Tetradecenoyl-[acp] | cytosol | 2.3.1.85, 2.3.1.86 | TRUNC_100__k141_30242_2 or TRUNC_100__k141_31794_20 or TRUNC_100__k141_38121_33 or TRUNC_100__k141_45374_28 or TRUNC_100__k141_56029_38 | -
Tetradecanoyl-[acyl-carrier protein]:malonyl-CoA C-acyltransferase(decarboxylating, oxoacyl- and enoyl-reducing) | H+ + NADH + (2E)-Tetradecenoyl-[acp] => NAD + Myristoyl-ACP | cytosol | 2.3.1.85, 2.3.1.86 | TRUNC_100__k141_30242_2 or TRUNC_100__k141_31794_20 or TRUNC_100__k141_42102_23 or TRUNC_100__k141_45374_28 or TRUNC_100__k141_56029_38 | -
Tetradecanoyl-[acyl-carrier protein]:malonyl-[acyl-carrier-protein] C-acyltransferase (decarboxylating) | H+ + Myristoyl-ACP + Malonyl-acyl-carrierprotein- => CO2 + 3-oxohexadecanoyl-acp + ACP | cytosol | 2.3.1.179, 2.3.1.41 | TRUNC_100__k141_30242_2 or TRUNC_100__k141_31794_20 or TRUNC_100__k141_45374_15 or TRUNC_100__k141_45374_20 or TRUNC_100__k141_45374_28 or TRUNC_100__k141_50134_136 or TRUNC_100__k141_56029_38 | -
(3R)-3-Hydroxypalmitoyl-[acyl-carrier-protein]:NADP+ oxidoreductase | NADP + R-3-hydroxypalmitoyl-acyl-carrierprotein- <=> H+ + NADPH + 3-oxohexadecanoyl-acp | cytosol | 2.3.1.85, 2.3.1.86 | TRUNC_100__k141_30242_2 or TRUNC_100__k141_31794_20 or TRUNC_100__k141_45374_17 or TRUNC_100__k141_45374_28 or TRUNC_100__k141_56029_38 | -
fatty-acyl-ACP hydrolase | H2O + Myristoyl-ACP => H+ + ACP + Myristic acid | cytosol | 3.1.2.14 | - | -
Tetradecanoyl-[acyl-carrier protein]:malonyl-CoA C-acyltransferase(decarboxylating, oxoacyl- and enoyl-reducing and thioester-hydrolysing) | H+ + NADPH + (2E)-Tetradecenoyl-[acp] => NADP + Myristoyl-ACP | cytosol | 2.3.1.85, 2.3.1.86 | TRUNC_100__k141_30242_2 or TRUNC_100__k141_31794_20 or TRUNC_100__k141_42102_23 or TRUNC_100__k141_45374_28 or TRUNC_100__k141_56029_38 | -
(3R)-3-Hydroxybutanoyl-[acyl-carrier protein]:NADP+ oxidoreductase | NADP + (R)-3-Hydroxybutanoyl-[acyl-carrier protein] <=> H+ + NADPH + Acetoacetyl-ACP | cytosol | 2.3.1.85, 2.3.1.86 | TRUNC_100__k141_30242_2 or TRUNC_100__k141_31794_20 or TRUNC_100__k141_45374_17 or TRUNC_100__k141_45374_28 or TRUNC_100__k141_56029_38 | -
Acyl-[acyl-carrier-protein]:malonyl-[acyl-carrier-protein] C-acyltransferase (decarboxylating) | H+ + Malonyl-acyl-carrierprotein- + Acetyl-ACP => CO2 + Acetoacetyl-ACP + ACP | cytosol | 2.3.1.179, 2.3.1.41 | TRUNC_100__k141_30242_2 or TRUNC_100__k141_31794_20 or TRUNC_100__k141_45374_15 or TRUNC_100__k141_45374_20 or TRUNC_100__k141_45374_28 or TRUNC_100__k141_50134_136 or TRUNC_100__k141_56029_38 | -
Dodecanoyl-[acyl-carrier protein]: malonyl-CoA C-acyltransferase(decarboxylating, oxoacyl- and enoyl-reducing and thioester-hydrolysing) | H+ + NADPH + (2E)-Dodecenoyl-[acp] => NADP + Dodecanoyl-ACP | cytosol | 2.3.1.85, 2.3.1.86 | TRUNC_100__k141_30242_2 or TRUNC_100__k141_31794_20 or TRUNC_100__k141_42102_23 or TRUNC_100__k141_45374_28 or TRUNC_100__k141_56029_38 | -
4-methyl-3-oxo-hexanoyl-ACP:NADP+ oxidoreductase | H+ + NADPH + 4-methyl-3-oxo-hexanoyl-ACP <=> NADP + 4-methyl-3-hydroxy-hexanoyl-ACP | cytosol | 1.1.1.100 | TRUNC_100__k141_45374_17 | -
6-methyl-3-oxo-octanoyl-ACP:NADP+ oxidoreductase | H+ + NADPH + 6-methyl-3-oxo-octanoyl-ACP <=> NADP + 6-methyl-3-hydroxy-octanoyl-ACP | cytosol | 1.1.1.100 | TRUNC_100__k141_45374_17 | -
8-methyl-3-oxo-decanoyl-ACP:NADP+ oxidoreductase | H+ + NADPH + 8-methyl-3-oxo-decanoyl-ACP <=> NADP + 8-methyl-3-hydroxy-decanoyl-ACP | cytosol | 1.1.1.100 | TRUNC_100__k141_45374_17 | -
10-methyl-3-oxo-dodecanoyl-ACP:NADP+ oxidoreductase | H+ + NADPH + 10-methyl-3-oxo-dodecanoyl-ACP <=> NADP + 10-methyl-3-hydroxy-dodecanoyl-ACP | cytosol | 1.1.1.100 | TRUNC_100__k141_45374_17 | -
12-methyl-3-oxo-tetra-decanoyl-ACP:NADP+ oxidoreductase | H+ + NADPH + 12-methyl-3-oxo-tetra-decanoyl-ACP <=> NADP + 12-methyl-3-hydroxy-tetra-decanoyl-ACP | cytosol | 1.1.1.100 | TRUNC_100__k141_45374_17 | -
14-methyl-3-oxo-hexa-decanoyl-ACP:NADP+ oxidoreductase | H+ + NADPH + 14-methyl-3-oxo-hexa-decanoyl-ACP <=> NADP + 14-methyl-3-hydroxy-hexa-decanoyl-ACP | cytosol | 1.1.1.100 | TRUNC_100__k141_45374_17 | -
5-methyl-3-oxo-hexanoyl-ACP:NADP+ oxidoreductase | H+ + NADPH + 5-methyl-3-oxo-hexanoyl-ACP <=> NADP + 5-methyl-3-hydroxy-hexanoyl-ACP | cytosol | 1.1.1.100 | TRUNC_100__k141_45374_17 | -
7-methyl-3-oxo-octanoyl-ACP:NADP+ oxidoreductase | H+ + NADPH + 7-methyl-3-oxo-octanoyl-ACP <=> NADP + 7-methyl-3-hydroxy-octanoyl-ACP | cytosol | 1.1.1.100 | TRUNC_100__k141_45374_17 | -
9-methyl-3-oxo-decanoyl-ACP:NADP+ oxidoreductase | H+ + NADPH + 9-methyl-3-oxo-decanoyl-ACP <=> NADP + 9-methyl-3-hydroxy-decanoyl-ACP | cytosol | 1.1.1.100 | TRUNC_100__k141_45374_17 | -
11-methyl-3-oxo-dodecanoyl-ACP:NADP+ oxidoreductase | H+ + NADPH + 11-methyl-3-oxo-dodecanoyl-ACP <=> NADP + 11-methyl-3-hydroxy-dodecanoyl-ACP | cytosol | 1.1.1.100 | TRUNC_100__k141_45374_17 | -
13-methyl-3-oxo-tetra-decanoyl-ACP:NADP+ oxidoreductase | H+ + NADPH + 13-methyl-3-oxo-tetra-decanoyl-ACP <=> NADP + 13-methyl-3-hydroxy-tetra-decanoyl-ACP | cytosol | 1.1.1.100 | TRUNC_100__k141_45374_17 | -
15-methyl-3-oxo-hexa-decanoyl-ACP:NADP+ oxidoreductase | H+ + NADPH + 15-methyl-3-oxo-hexa-decanoyl-ACP <=> NADP + 15-methyl-3-hydroxy-hexa-decanoyl-ACP | cytosol | 1.1.1.100 | TRUNC_100__k141_45374_17 | -
4-methyl-3-oxo-pentanoyl-ACP:NADP+ oxidoreductase | H+ + NADPH + 4-methyl-3-oxo-pentanoyl-ACP <=> NADP + 4-methyl-3-hydroxy-pentanoyl-ACP | cytosol | 1.1.1.100 | TRUNC_100__k141_45374_17 | -
6-methyl-3-oxo-heptanoyl-ACP:NADP+ oxidoreductase | H+ + NADPH + 6-methyl-3-oxo-heptanoyl-ACP <=> NADP + 6-methyl-3-hydroxy-heptanoyl-ACP | cytosol | 1.1.1.100 | TRUNC_100__k141_45374_17 | -
8-methyl-3-oxo-nonanoyl-ACP:NADP+ oxidoreductase | H+ + NADPH + 8-methyl-3-oxo-nonanoyl-ACP <=> NADP + 8-methyl-3-hydroxy-nonanoyl-ACP | cytosol | 1.1.1.100 | TRUNC_100__k141_45374_17 | -
10-methyl-3-oxo-undecanoyl-ACP:NADP+ oxidoreductase | H+ + NADPH + 10-methyl-3-oxo-undecanoyl-ACP <=> NADP + 10-methyl-3-hydroxy-undecanoyl-ACP | cytosol | 1.1.1.100 | TRUNC_100__k141_45374_17 | -
12-methyl-3-oxo-tridecanoyl-ACP:NADP+ oxidoreductase | H+ + NADPH + 12-methyl-3-oxo-tridecanoyl-ACP <=> NADP + 12-methyl-3-hydroxy-tridecanoyl-ACP | cytosol | 1.1.1.100 | TRUNC_100__k141_45374_17 | -
14-methyl-3-oxo-pentadecanoyl-ACP:NADP+ oxidoreductase | H+ + NADPH + 14-methyl-3-oxo-pentadecanoyl-ACP <=> NADP + 14-methyl-3-hydroxy-pentadecanoyl-ACP | cytosol | 1.1.1.100 | TRUNC_100__k141_45374_17 | -
3-Hydroxyoctodecanoyl-ACP:NADP+ oxidoreductase | H+ + NADPH + 3-Oxooctodecanoyl-ACP <=> NADP + 3-Hydroxyoctodecanoyl-ACP | cytosol | 1.1.1.100 | TRUNC_100__k141_45374_17 | -
acyl-[acyl-carrier-protein]:NAD+ oxidoreductase | H+ + NADH + trans-2,3-Dehydroacyl-[acyl-carrier protein] => NAD + Acyl-[acyl-carrier protein] | cytosol | 1.3.1.9 | TRUNC_100__k141_42102_23 | -
Acyl-[acyl-carrier protein]:NADP+ oxidoreductase (A-specific) | H+ + NADPH + trans-2,3-Dehydroacyl-[acyl-carrier protein] => NADP + Acyl-[acyl-carrier protein] | cytosol | 1.3.1.10, 1.3.1.104, 1.3.1.39 | TRUNC_100__k141_42102_23 | -
(3R)-3-Hydroxypalmitoyl-[acyl-carrier protein] hydro-lyase | R-3-hydroxypalmitoyl-acyl-carrierprotein- <=> H2O + 2-Hexadecenoyl-[acyl-carrier protein] | cytosol | 4.2.1.59 | TRUNC_100__k141_38121_33 | -
rxn07579 | H+ + NADH + (2E)-Octadecenoyl-[acp] => NAD + Stearoyl-[acyl-carrier protein] | cytosol | 1.3.1.9 | TRUNC_100__k141_42102_23 | -
3-oxoacyl-[acyl-carrier-protein] reductase (n-C12:1) | H+ + NADPH + 3-oxo-cis-dodec-5-enoyl-[acyl-carrier protein] <=> NADP + (R)-3-hydroxy-cis-dodec-5-enoyl-[acyl-carrier protein] | cytosol | 1.1.1.100 | TRUNC_100__k141_45374_17 | -
3-hydroxyacyl-[acyl-carrier-protein] dehydratase (n-C12:1) | (R)-3-hydroxy-cis-dodec-5-enoyl-[acyl-carrier protein] => H2O + trans-3-cis-5-dodecenoyl-[acyl-carrier protein] | cytosol | 4.2.1.59 | TRUNC_100__k141_38121_33 | -
enoyl-[acyl-carrier-protein] reductase (NADH) (n-C12:1) | H+ + NADH + trans-3-cis-5-dodecenoyl-[acyl-carrier protein] <=> NAD + cis-dodec-5-enoyl-[acyl-carrier protein] | cytosol | 1.3.1.9 | TRUNC_100__k141_42102_23 | -
enoyl-[acyl-carrier-protein] reductase (NADPH) (n-C12:1) | H+ + NADPH + trans-3-cis-5-dodecenoyl-[acyl-carrier protein] <=> NADP + cis-dodec-5-enoyl-[acyl-carrier protein] | cytosol | 1.3.1.10, 1.3.1.104, 1.3.1.39 | TRUNC_100__k141_42102_23 | -
3-oxoacyl-[acyl-carrier-protein] reductase (n-C14:1) | H+ + NADPH + 3-oxo-cis-myristol-7-eoyl-[acyl-carrier protein] <=> NADP + (R)-3-hydroxy-cis-myristol-7-eoyl-[acyl-carrier protein] | cytosol | 1.1.1.100 | TRUNC_100__k141_45374_17 | -
3-hydroxyacyl-[acyl-carrier-protein] dehydratase (n-C14:1) | (R)-3-hydroxy-cis-myristol-7-eoyl-[acyl-carrier protein] => H2O + trans-3-cis-7-myristoleoyl-[acyl-carrier protein] | cytosol | 4.2.1.59 | TRUNC_100__k141_38121_33 | -
enoyl-[acyl-carrier-protein] reductase (NADH) (n-C14:1) | H+ + NADH + trans-3-cis-7-myristoleoyl-[acyl-carrier protein] <=> NAD + Tetradecenoyl-ACP | cytosol | 1.3.1.9 | TRUNC_100__k141_42102_23 | -
enoyl-[acyl-carrier-protein] reductase (NADPH) (n-C14:1) | H+ + NADPH + trans-3-cis-7-myristoleoyl-[acyl-carrier protein] <=> NADP + Tetradecenoyl-ACP | cytosol | 1.3.1.10, 1.3.1.104, 1.3.1.39 | TRUNC_100__k141_42102_23 | -
3-oxoacyl-[acyl-carrier-protein] reductase (n-C16:1) | H+ + NADPH + 3-oxo-cis-palm-9-eoyl-[acyl-carrier protein] <=> NADP + (R)-3-hydroxy-cis-palm-9-eoyl-[acyl-carrier protein] | cytosol | 1.1.1.100 | TRUNC_100__k141_45374_17 | -
3-hydroxyacyl-[acyl-carrier-protein] dehydratase (n-C16:1) | (R)-3-hydroxy-cis-palm-9-eoyl-[acyl-carrier protein] => H2O + trans-3-cis-9-palmitoleoyl-[acyl-carrier protein] | cytosol | 4.2.1.59 | TRUNC_100__k141_38121_33 | -
enoyl-[acyl-carrier-protein] reductase (NADH) (n-C16:1) | H+ + NADH + trans-3-cis-9-palmitoleoyl-[acyl-carrier protein] <=> NAD + Hexadecenoyl-ACP | cytosol | 1.3.1.9 | TRUNC_100__k141_42102_23 | -
enoyl-[acyl-carrier-protein] reductase (NADPH) (n-C16:1) | H+ + NADPH + trans-3-cis-9-palmitoleoyl-[acyl-carrier protein] <=> NADP + Hexadecenoyl-ACP | cytosol | 1.3.1.10, 1.3.1.104, 1.3.1.39 | TRUNC_100__k141_42102_23 | -
3-oxoacyl-[acyl-carrier-protein] reductase (n-C18:0) | H+ + NADPH + 3-Oxooctadecanoyl-[acyl-carrier protein] <=> NADP + R-3-Hydroxyoctadecanoyl-acyl-carrierprotein- | cytosol | 1.1.1.100 | TRUNC_100__k141_45374_17 | -
3-hydroxyacyl-[acyl-carrier-protein] dehydratase (n-C18:0) | R-3-Hydroxyoctadecanoyl-acyl-carrierprotein- => H2O + trans-octadec-2-enoyl-[acyl-carrier protein] | cytosol | 4.2.1.59 | TRUNC_100__k141_38121_33 | -
3-oxoacyl-[acyl-carrier-protein] reductase (n-C18:1) | H+ + NADPH + 3-oxo-cis-vacc-11-enoyl-[acyl-carrier protein] <=> NADP + (R)-3-hydroxy-cis-vacc-11-enoyl-[acyl-carrier protein] | cytosol | 1.1.1.100 | TRUNC_100__k141_45374_17 | -
3-hydroxyacyl-[acyl-carrier-protein] dehydratase (n-C18:1) | (R)-3-hydroxy-cis-vacc-11-enoyl-[acyl-carrier protein] => H2O + trans-3-cis-11-vacceoyl-[acyl-carrier protein] | cytosol | 4.2.1.59 | TRUNC_100__k141_38121_33 | -
enoyl-[acyl-carrier-protein] reductase (NADH) (n-C18:1) | H+ + NADH + trans-3-cis-11-vacceoyl-[acyl-carrier protein] <=> NAD + Octadecenoyl-ACP | cytosol | 1.3.1.9 | TRUNC_100__k141_42102_23 | -
enoyl-[acyl-carrier-protein] reductase (NADPH) (n-C18:1) | H+ + NADPH + trans-3-cis-11-vacceoyl-[acyl-carrier protein] <=> NADP + Octadecenoyl-ACP | cytosol | 1.3.1.10, 1.3.1.104, 1.3.1.39 | TRUNC_100__k141_42102_23 | -
fatty-acyl-ACP hydrolase | H2O + Octadecanoyl-ACP => H+ + ACP + ocdca | cytosol | 3.1.2.14 | - | -

Subsystem: odd iso-branched-chain fatty acid biosynthesis